Fatty acid synthesis in Mus musculus (part 6 of 8)
Subsystem of Mus musculus (SchroederLabWSU/ecMMU1868-TPS), a genome-scale metabolic model of Mus musculus. It holds 1091 reactions and 60 genes.

855. Long-Chain-Fatty-Acid Coenzyme A Ligase
   8Z,11Z-Eicosadienoic Acid [endoplasmic_reticulum] + ATP [endoplasmic_reticulum] + CoA [endoplasmic_reticulum] + 2457.99 prot_A0A286YCF3 [cytoplasm] => 8Z,11Z-Eicosadienoyl Coenzyme A [endoplasmic_reticulum] + AMP [endoplasmic_reticulum] + Diphosphate [endoplasmic_reticulum]
   Genes: Acsl5

856. Long-Chain-Fatty-Acid Coenzyme A Ligase
   5Z,8Z,11Z-Eicosatrienoic Acid [endoplasmic_reticulum] + ATP [endoplasmic_reticulum] + CoA [endoplasmic_reticulum] + 1.50764 prot_Q9QUJ7 [cytoplasm] => 5Z,8Z,11Z-Eicosatrienoyl Coenzyme A [endoplasmic_reticulum] + AMP [endoplasmic_reticulum] + H+ [endoplasmic_reticulum] + Diphosphate [endoplasmic_reticulum]
   Genes: Acsl4

857. Long-Chain-Fatty-Acid Coenzyme A Ligase
   5Z,8Z,11Z-Eicosatrienoic Acid [endoplasmic_reticulum] + ATP [endoplasmic_reticulum] + CoA [endoplasmic_reticulum] + 275.419 prot_D3YZ56 [cytoplasm] => 5Z,8Z,11Z-Eicosatrienoyl Coenzyme A [endoplasmic_reticulum] + AMP [endoplasmic_reticulum] + H+ [endoplasmic_reticulum] + Diphosphate [endoplasmic_reticulum]
   Genes: Acsbg1

858. Long-Chain-Fatty-Acid Coenzyme A Ligase
   5Z,8Z,11Z-Eicosatrienoic Acid [endoplasmic_reticulum] + ATP [endoplasmic_reticulum] + CoA [endoplasmic_reticulum] + 4.01041 prot_D3Z4I4 [cytoplasm] => 5Z,8Z,11Z-Eicosatrienoyl Coenzyme A [endoplasmic_reticulum] + AMP [endoplasmic_reticulum] + H+ [endoplasmic_reticulum] + Diphosphate [endoplasmic_reticulum]
   Genes: Acsl3

859. Long-Chain-Fatty-Acid Coenzyme A Ligase
   5Z,8Z,11Z-Eicosatrienoic Acid [endoplasmic_reticulum] + ATP [endoplasmic_reticulum] + CoA [endoplasmic_reticulum] + 9.66759 prot_Q2XU92 [cytoplasm] => 5Z,8Z,11Z-Eicosatrienoyl Coenzyme A [endoplasmic_reticulum] + AMP [endoplasmic_reticulum] + H+ [endoplasmic_reticulum] + Diphosphate [endoplasmic_reticulum]
   Genes: Acsbg2

860. Long-Chain-Fatty-Acid Coenzyme A Ligase
   5Z,8Z,11Z-Eicosatrienoic Acid [endoplasmic_reticulum] + ATP [endoplasmic_reticulum] + CoA [endoplasmic_reticulum] + 3.8663 prot_O35488 [cytoplasm] => 5Z,8Z,11Z-Eicosatrienoyl Coenzyme A [endoplasmic_reticulum] + AMP [endoplasmic_reticulum] + H+ [endoplasmic_reticulum] + Diphosphate [endoplasmic_reticulum]
   Genes: Slc27a2

861. Long-Chain-Fatty-Acid Coenzyme A Ligase
   5Z,8Z,11Z-Eicosatrienoic Acid [endoplasmic_reticulum] + ATP [endoplasmic_reticulum] + CoA [endoplasmic_reticulum] + 0.00151309 prot_A0A1B0GRS8 [cytoplasm] => 5Z,8Z,11Z-Eicosatrienoyl Coenzyme A [endoplasmic_reticulum] + AMP [endoplasmic_reticulum] + H+ [endoplasmic_reticulum] + Diphosphate [endoplasmic_reticulum]
   Genes: Acsl1

862. Long-Chain-Fatty-Acid Coenzyme A Ligase
   5Z,8Z,11Z-Eicosatrienoic Acid [endoplasmic_reticulum] + ATP [endoplasmic_reticulum] + CoA [endoplasmic_reticulum] + 2.15017 prot_B1ARG5 [cytoplasm] => 5Z,8Z,11Z-Eicosatrienoyl Coenzyme A [endoplasmic_reticulum] + AMP [endoplasmic_reticulum] + H+ [endoplasmic_reticulum] + Diphosphate [endoplasmic_reticulum]
   Genes: Acsl6

863. Long-Chain-Fatty-Acid Coenzyme A Ligase
   5Z,8Z,11Z-Eicosatrienoic Acid [endoplasmic_reticulum] + ATP [endoplasmic_reticulum] + CoA [endoplasmic_reticulum] + 2184.88 prot_A0A286YCF3 [cytoplasm] => 5Z,8Z,11Z-Eicosatrienoyl Coenzyme A [endoplasmic_reticulum] + AMP [endoplasmic_reticulum] + H+ [endoplasmic_reticulum] + Diphosphate [endoplasmic_reticulum]
   Genes: Acsl5

864. Long-Chain-Fatty-Acid Coenzyme A Ligase
   Heneicosanoic Acid [endoplasmic_reticulum] + ATP [endoplasmic_reticulum] + CoA [endoplasmic_reticulum] + 1.50764 prot_Q9QUJ7 [cytoplasm] => Heneicosanoyl Coenzyme A [endoplasmic_reticulum] + AMP [endoplasmic_reticulum] + Diphosphate [endoplasmic_reticulum]
   Genes: Acsl4

865. Long-Chain-Fatty-Acid Coenzyme A Ligase
   Heneicosanoic Acid [endoplasmic_reticulum] + ATP [endoplasmic_reticulum] + CoA [endoplasmic_reticulum] + 386.645 prot_D3YZ56 [cytoplasm] => Heneicosanoyl Coenzyme A [endoplasmic_reticulum] + AMP [endoplasmic_reticulum] + Diphosphate [endoplasmic_reticulum]
   Genes: Acsbg1

866. Long-Chain-Fatty-Acid Coenzyme A Ligase
   Heneicosanoic Acid [endoplasmic_reticulum] + ATP [endoplasmic_reticulum] + CoA [endoplasmic_reticulum] + 14.3669 prot_D3Z4I4 [cytoplasm] => Heneicosanoyl Coenzyme A [endoplasmic_reticulum] + AMP [endoplasmic_reticulum] + Diphosphate [endoplasmic_reticulum]
   Genes: Acsl3

867. Long-Chain-Fatty-Acid Coenzyme A Ligase
   Heneicosanoic Acid [endoplasmic_reticulum] + ATP [endoplasmic_reticulum] + CoA [endoplasmic_reticulum] + 11.4012 prot_Q2XU92 [cytoplasm] => Heneicosanoyl Coenzyme A [endoplasmic_reticulum] + AMP [endoplasmic_reticulum] + Diphosphate [endoplasmic_reticulum]
   Genes: Acsbg2

868. Long-Chain-Fatty-Acid Coenzyme A Ligase
   Heneicosanoic Acid [endoplasmic_reticulum] + ATP [endoplasmic_reticulum] + CoA [endoplasmic_reticulum] + 5.5421 prot_O35488 [cytoplasm] => Heneicosanoyl Coenzyme A [endoplasmic_reticulum] + AMP [endoplasmic_reticulum] + Diphosphate [endoplasmic_reticulum]
   Genes: Slc27a2

869. Long-Chain-Fatty-Acid Coenzyme A Ligase
   Heneicosanoic Acid [endoplasmic_reticulum] + ATP [endoplasmic_reticulum] + CoA [endoplasmic_reticulum] + 0.00151309 prot_A0A1B0GRS8 [cytoplasm] => Heneicosanoyl Coenzyme A [endoplasmic_reticulum] + AMP [endoplasmic_reticulum] + Diphosphate [endoplasmic_reticulum]
   Genes: Acsl1

870. Long-Chain-Fatty-Acid Coenzyme A Ligase
   Heneicosanoic Acid [endoplasmic_reticulum] + ATP [endoplasmic_reticulum] + CoA [endoplasmic_reticulum] + 9.34967 prot_B1ARG5 [cytoplasm] => Heneicosanoyl Coenzyme A [endoplasmic_reticulum] + AMP [endoplasmic_reticulum] + Diphosphate [endoplasmic_reticulum]
   Genes: Acsl6

871. Long-Chain-Fatty-Acid Coenzyme A Ligase
   Heneicosanoic Acid [endoplasmic_reticulum] + ATP [endoplasmic_reticulum] + CoA [endoplasmic_reticulum] + 2457.99 prot_A0A286YCF3 [cytoplasm] => Heneicosanoyl Coenzyme A [endoplasmic_reticulum] + AMP [endoplasmic_reticulum] + Diphosphate [endoplasmic_reticulum]
   Genes: Acsl5

872. Long-Chain-Fatty-Acid Coenzyme A Ligase
   ATP [endoplasmic_reticulum] + CoA [endoplasmic_reticulum] + Docosanoic Acid [endoplasmic_reticulum] + 1.50764 prot_Q9QUJ7 [cytoplasm] => AMP [endoplasmic_reticulum] + Docosanoyl Coenzyme A [endoplasmic_reticulum] + Diphosphate [endoplasmic_reticulum]
   Genes: Acsl4

873. Long-Chain-Fatty-Acid Coenzyme A Ligase
   ATP [endoplasmic_reticulum] + CoA [endoplasmic_reticulum] + Docosanoic Acid [endoplasmic_reticulum] + 386.645 prot_D3YZ56 [cytoplasm] => AMP [endoplasmic_reticulum] + Docosanoyl Coenzyme A [endoplasmic_reticulum] + Diphosphate [endoplasmic_reticulum]
   Genes: Acsbg1

874. Long-Chain-Fatty-Acid Coenzyme A Ligase
   ATP [endoplasmic_reticulum] + CoA [endoplasmic_reticulum] + Docosanoic Acid [endoplasmic_reticulum] + 14.3669 prot_D3Z4I4 [cytoplasm] => AMP [endoplasmic_reticulum] + Docosanoyl Coenzyme A [endoplasmic_reticulum] + Diphosphate [endoplasmic_reticulum]
   Genes: Acsl3

875. Long-Chain-Fatty-Acid Coenzyme A Ligase
   ATP [endoplasmic_reticulum] + CoA [endoplasmic_reticulum] + Docosanoic Acid [endoplasmic_reticulum] + 11.2521 prot_Q2XU92 [cytoplasm] => AMP [endoplasmic_reticulum] + Docosanoyl Coenzyme A [endoplasmic_reticulum] + Diphosphate [endoplasmic_reticulum]
   Genes: Acsbg2

876. Long-Chain-Fatty-Acid Coenzyme A Ligase
   ATP [endoplasmic_reticulum] + CoA [endoplasmic_reticulum] + Docosanoic Acid [endoplasmic_reticulum] + 5.5421 prot_O35488 [cytoplasm] => AMP [endoplasmic_reticulum] + Docosanoyl Coenzyme A [endoplasmic_reticulum] + Diphosphate [endoplasmic_reticulum]
   Genes: Slc27a2

877. Long-Chain-Fatty-Acid Coenzyme A Ligase
   ATP [endoplasmic_reticulum] + CoA [endoplasmic_reticulum] + Docosanoic Acid [endoplasmic_reticulum] + 0.00151309 prot_A0A1B0GRS8 [cytoplasm] => AMP [endoplasmic_reticulum] + Docosanoyl Coenzyme A [endoplasmic_reticulum] + Diphosphate [endoplasmic_reticulum]
   Genes: Acsl1

878. Long-Chain-Fatty-Acid Coenzyme A Ligase
   ATP [endoplasmic_reticulum] + CoA [endoplasmic_reticulum] + Docosanoic Acid [endoplasmic_reticulum] + 9.34967 prot_B1ARG5 [cytoplasm] => AMP [endoplasmic_reticulum] + Docosanoyl Coenzyme A [endoplasmic_reticulum] + Diphosphate [endoplasmic_reticulum]
   Genes: Acsl6

879. Long-Chain-Fatty-Acid Coenzyme A Ligase
   ATP [endoplasmic_reticulum] + CoA [endoplasmic_reticulum] + Docosanoic Acid [endoplasmic_reticulum] + 2457.99 prot_A0A286YCF3 [cytoplasm] => AMP [endoplasmic_reticulum] + Docosanoyl Coenzyme A [endoplasmic_reticulum] + Diphosphate [endoplasmic_reticulum]
   Genes: Acsl5

880. Long-Chain-Fatty-Acid Coenzyme A Ligase
   ATP [endoplasmic_reticulum] + CoA [endoplasmic_reticulum] + 13-Docosenoate [endoplasmic_reticulum] + 1.50764 prot_Q9QUJ7 [cytoplasm] => Docosenoyl Coenzyme A [endoplasmic_reticulum] + AMP [endoplasmic_reticulum] + Diphosphate [endoplasmic_reticulum]
   Genes: Acsl4

881. Long-Chain-Fatty-Acid Coenzyme A Ligase
   ATP [endoplasmic_reticulum] + CoA [endoplasmic_reticulum] + 13-Docosenoate [endoplasmic_reticulum] + 386.645 prot_D3YZ56 [cytoplasm] => Docosenoyl Coenzyme A [endoplasmic_reticulum] + AMP [endoplasmic_reticulum] + Diphosphate [endoplasmic_reticulum]
   Genes: Acsbg1

882. Long-Chain-Fatty-Acid Coenzyme A Ligase
   ATP [endoplasmic_reticulum] + CoA [endoplasmic_reticulum] + 13-Docosenoate [endoplasmic_reticulum] + 14.3669 prot_D3Z4I4 [cytoplasm] => Docosenoyl Coenzyme A [endoplasmic_reticulum] + AMP [endoplasmic_reticulum] + Diphosphate [endoplasmic_reticulum]
   Genes: Acsl3

883. Long-Chain-Fatty-Acid Coenzyme A Ligase
   ATP [endoplasmic_reticulum] + CoA [endoplasmic_reticulum] + 13-Docosenoate [endoplasmic_reticulum] + 9.04216 prot_Q2XU92 [cytoplasm] => Docosenoyl Coenzyme A [endoplasmic_reticulum] + AMP [endoplasmic_reticulum] + Diphosphate [endoplasmic_reticulum]
   Genes: Acsbg2

884. Long-Chain-Fatty-Acid Coenzyme A Ligase
   ATP [endoplasmic_reticulum] + CoA [endoplasmic_reticulum] + 13-Docosenoate [endoplasmic_reticulum] + 5.5421 prot_O35488 [cytoplasm] => Docosenoyl Coenzyme A [endoplasmic_reticulum] + AMP [endoplasmic_reticulum] + Diphosphate [endoplasmic_reticulum]
   Genes: Slc27a2

885. Long-Chain-Fatty-Acid Coenzyme A Ligase
   ATP [endoplasmic_reticulum] + CoA [endoplasmic_reticulum] + 13-Docosenoate [endoplasmic_reticulum] + 0.00151309 prot_A0A1B0GRS8 [cytoplasm] => Docosenoyl Coenzyme A [endoplasmic_reticulum] + AMP [endoplasmic_reticulum] + Diphosphate [endoplasmic_reticulum]
   Genes: Acsl1

886. Long-Chain-Fatty-Acid Coenzyme A Ligase
   ATP [endoplasmic_reticulum] + CoA [endoplasmic_reticulum] + 13-Docosenoate [endoplasmic_reticulum] + 9.34967 prot_B1ARG5 [cytoplasm] => Docosenoyl Coenzyme A [endoplasmic_reticulum] + AMP [endoplasmic_reticulum] + Diphosphate [endoplasmic_reticulum]
   Genes: Acsl6

887. Long-Chain-Fatty-Acid Coenzyme A Ligase
   ATP [endoplasmic_reticulum] + CoA [endoplasmic_reticulum] + 13-Docosenoate [endoplasmic_reticulum] + 2457.99 prot_A0A286YCF3 [cytoplasm] => Docosenoyl Coenzyme A [endoplasmic_reticulum] + AMP [endoplasmic_reticulum] + Diphosphate [endoplasmic_reticulum]
   Genes: Acsl5

888. Long-Chain-Fatty-Acid Coenzyme A Ligase
   11Z-Docosenoic Acid [endoplasmic_reticulum] + ATP [endoplasmic_reticulum] + CoA [endoplasmic_reticulum] + 1.50764 prot_Q9QUJ7 [cytoplasm] => 11Z-Docosenoyl Coenzyme A [endoplasmic_reticulum] + AMP [endoplasmic_reticulum] + Diphosphate [endoplasmic_reticulum]
   Genes: Acsl4

889. Long-Chain-Fatty-Acid Coenzyme A Ligase
   11Z-Docosenoic Acid [endoplasmic_reticulum] + ATP [endoplasmic_reticulum] + CoA [endoplasmic_reticulum] + 386.645 prot_D3YZ56 [cytoplasm] => 11Z-Docosenoyl Coenzyme A [endoplasmic_reticulum] + AMP [endoplasmic_reticulum] + Diphosphate [endoplasmic_reticulum]
   Genes: Acsbg1

890. Long-Chain-Fatty-Acid Coenzyme A Ligase
   11Z-Docosenoic Acid [endoplasmic_reticulum] + ATP [endoplasmic_reticulum] + CoA [endoplasmic_reticulum] + 14.3669 prot_D3Z4I4 [cytoplasm] => 11Z-Docosenoyl Coenzyme A [endoplasmic_reticulum] + AMP [endoplasmic_reticulum] + Diphosphate [endoplasmic_reticulum]
   Genes: Acsl3

891. Long-Chain-Fatty-Acid Coenzyme A Ligase
   11Z-Docosenoic Acid [endoplasmic_reticulum] + ATP [endoplasmic_reticulum] + CoA [endoplasmic_reticulum] + 9.04216 prot_Q2XU92 [cytoplasm] => 11Z-Docosenoyl Coenzyme A [endoplasmic_reticulum] + AMP [endoplasmic_reticulum] + Diphosphate [endoplasmic_reticulum]
   Genes: Acsbg2

892. Long-Chain-Fatty-Acid Coenzyme A Ligase
   11Z-Docosenoic Acid [endoplasmic_reticulum] + ATP [endoplasmic_reticulum] + CoA [endoplasmic_reticulum] + 5.5421 prot_O35488 [cytoplasm] => 11Z-Docosenoyl Coenzyme A [endoplasmic_reticulum] + AMP [endoplasmic_reticulum] + Diphosphate [endoplasmic_reticulum]
   Genes: Slc27a2

893. Long-Chain-Fatty-Acid Coenzyme A Ligase
   11Z-Docosenoic Acid [endoplasmic_reticulum] + ATP [endoplasmic_reticulum] + CoA [endoplasmic_reticulum] + 0.00151309 prot_A0A1B0GRS8 [cytoplasm] => 11Z-Docosenoyl Coenzyme A [endoplasmic_reticulum] + AMP [endoplasmic_reticulum] + Diphosphate [endoplasmic_reticulum]
   Genes: Acsl1

894. Long-Chain-Fatty-Acid Coenzyme A Ligase
   11Z-Docosenoic Acid [endoplasmic_reticulum] + ATP [endoplasmic_reticulum] + CoA [endoplasmic_reticulum] + 9.34967 prot_B1ARG5 [cytoplasm] => 11Z-Docosenoyl Coenzyme A [endoplasmic_reticulum] + AMP [endoplasmic_reticulum] + Diphosphate [endoplasmic_reticulum]
   Genes: Acsl6

895. Long-Chain-Fatty-Acid Coenzyme A Ligase
   11Z-Docosenoic Acid [endoplasmic_reticulum] + ATP [endoplasmic_reticulum] + CoA [endoplasmic_reticulum] + 2457.99 prot_A0A286YCF3 [cytoplasm] => 11Z-Docosenoyl Coenzyme A [endoplasmic_reticulum] + AMP [endoplasmic_reticulum] + Diphosphate [endoplasmic_reticulum]
   Genes: Acsl5

896. Long-Chain-Fatty-Acid Coenzyme A Ligase
   Tricosanoic Acid [endoplasmic_reticulum] + ATP [endoplasmic_reticulum] + CoA [endoplasmic_reticulum] + 1.50764 prot_Q9QUJ7 [cytoplasm] => Tricosanoyl Coenzyme A [endoplasmic_reticulum] + AMP [endoplasmic_reticulum] + Diphosphate [endoplasmic_reticulum]
   Genes: Acsl4

897. Long-Chain-Fatty-Acid Coenzyme A Ligase
   Tricosanoic Acid [endoplasmic_reticulum] + ATP [endoplasmic_reticulum] + CoA [endoplasmic_reticulum] + 386.645 prot_D3YZ56 [cytoplasm] => Tricosanoyl Coenzyme A [endoplasmic_reticulum] + AMP [endoplasmic_reticulum] + Diphosphate [endoplasmic_reticulum]
   Genes: Acsbg1

898. Long-Chain-Fatty-Acid Coenzyme A Ligase
   Tricosanoic Acid [endoplasmic_reticulum] + ATP [endoplasmic_reticulum] + CoA [endoplasmic_reticulum] + 14.3669 prot_D3Z4I4 [cytoplasm] => Tricosanoyl Coenzyme A [endoplasmic_reticulum] + AMP [endoplasmic_reticulum] + Diphosphate [endoplasmic_reticulum]
   Genes: Acsl3

899. Long-Chain-Fatty-Acid Coenzyme A Ligase
   Tricosanoic Acid [endoplasmic_reticulum] + ATP [endoplasmic_reticulum] + CoA [endoplasmic_reticulum] + 11.1175 prot_Q2XU92 [cytoplasm] => Tricosanoyl Coenzyme A [endoplasmic_reticulum] + AMP [endoplasmic_reticulum] + Diphosphate [endoplasmic_reticulum]
   Genes: Acsbg2

900. Long-Chain-Fatty-Acid Coenzyme A Ligase
   Tricosanoic Acid [endoplasmic_reticulum] + ATP [endoplasmic_reticulum] + CoA [endoplasmic_reticulum] + 5.5421 prot_O35488 [cytoplasm] => Tricosanoyl Coenzyme A [endoplasmic_reticulum] + AMP [endoplasmic_reticulum] + Diphosphate [endoplasmic_reticulum]
   Genes: Slc27a2

901. Long-Chain-Fatty-Acid Coenzyme A Ligase
   Tricosanoic Acid [endoplasmic_reticulum] + ATP [endoplasmic_reticulum] + CoA [endoplasmic_reticulum] + 0.00151309 prot_A0A1B0GRS8 [cytoplasm] => Tricosanoyl Coenzyme A [endoplasmic_reticulum] + AMP [endoplasmic_reticulum] + Diphosphate [endoplasmic_reticulum]
   Genes: Acsl1

902. Long-Chain-Fatty-Acid Coenzyme A Ligase
   Tricosanoic Acid [endoplasmic_reticulum] + ATP [endoplasmic_reticulum] + CoA [endoplasmic_reticulum] + 9.34967 prot_B1ARG5 [cytoplasm] => Tricosanoyl Coenzyme A [endoplasmic_reticulum] + AMP [endoplasmic_reticulum] + Diphosphate [endoplasmic_reticulum]
   Genes: Acsl6

903. Long-Chain-Fatty-Acid Coenzyme A Ligase
   Tricosanoic Acid [endoplasmic_reticulum] + ATP [endoplasmic_reticulum] + CoA [endoplasmic_reticulum] + 2457.99 prot_A0A286YCF3 [cytoplasm] => Tricosanoyl Coenzyme A [endoplasmic_reticulum] + AMP [endoplasmic_reticulum] + Diphosphate [endoplasmic_reticulum]
   Genes: Acsl5

904. Long-Chain-Fatty-Acid Coenzyme A Ligase
   ATP [endoplasmic_reticulum] + CoA [endoplasmic_reticulum] + Lignocerate [endoplasmic_reticulum] + 1.50764 prot_Q9QUJ7 [cytoplasm] => AMP [endoplasmic_reticulum] + Diphosphate [endoplasmic_reticulum] + Tetracosanoyl Coenzyme A [endoplasmic_reticulum]
   Genes: Acsl4

905. Long-Chain-Fatty-Acid Coenzyme A Ligase
   ATP [endoplasmic_reticulum] + CoA [endoplasmic_reticulum] + Lignocerate [endoplasmic_reticulum] + 324.283 prot_D3YZ56 [cytoplasm] => AMP [endoplasmic_reticulum] + Diphosphate [endoplasmic_reticulum] + Tetracosanoyl Coenzyme A [endoplasmic_reticulum]
   Genes: Acsbg1

906. Long-Chain-Fatty-Acid Coenzyme A Ligase
   ATP [endoplasmic_reticulum] + CoA [endoplasmic_reticulum] + Lignocerate [endoplasmic_reticulum] + 12.4048 prot_D3Z4I4 [cytoplasm] => AMP [endoplasmic_reticulum] + Diphosphate [endoplasmic_reticulum] + Tetracosanoyl Coenzyme A [endoplasmic_reticulum]
   Genes: Acsl3

907. Long-Chain-Fatty-Acid Coenzyme A Ligase
   ATP [endoplasmic_reticulum] + CoA [endoplasmic_reticulum] + Lignocerate [endoplasmic_reticulum] + 9.22026 prot_Q2XU92 [cytoplasm] => AMP [endoplasmic_reticulum] + Diphosphate [endoplasmic_reticulum] + Tetracosanoyl Coenzyme A [endoplasmic_reticulum]
   Genes: Acsbg2

908. Long-Chain-Fatty-Acid Coenzyme A Ligase
   ATP [endoplasmic_reticulum] + CoA [endoplasmic_reticulum] + Lignocerate [endoplasmic_reticulum] + 5.5421 prot_O35488 [cytoplasm] => AMP [endoplasmic_reticulum] + Diphosphate [endoplasmic_reticulum] + Tetracosanoyl Coenzyme A [endoplasmic_reticulum]
   Genes: Slc27a2

909. Long-Chain-Fatty-Acid Coenzyme A Ligase
   ATP [endoplasmic_reticulum] + CoA [endoplasmic_reticulum] + Lignocerate [endoplasmic_reticulum] + 0.00151309 prot_A0A1B0GRS8 [cytoplasm] => AMP [endoplasmic_reticulum] + Diphosphate [endoplasmic_reticulum] + Tetracosanoyl Coenzyme A [endoplasmic_reticulum]
   Genes: Acsl1

910. Long-Chain-Fatty-Acid Coenzyme A Ligase
   ATP [endoplasmic_reticulum] + CoA [endoplasmic_reticulum] + Lignocerate [endoplasmic_reticulum] + 9.34967 prot_B1ARG5 [cytoplasm] => AMP [endoplasmic_reticulum] + Diphosphate [endoplasmic_reticulum] + Tetracosanoyl Coenzyme A [endoplasmic_reticulum]
   Genes: Acsl6

911. Long-Chain-Fatty-Acid Coenzyme A Ligase
   ATP [endoplasmic_reticulum] + CoA [endoplasmic_reticulum] + Lignocerate [endoplasmic_reticulum] + 2184.88 prot_A0A286YCF3 [cytoplasm] => AMP [endoplasmic_reticulum] + Diphosphate [endoplasmic_reticulum] + Tetracosanoyl Coenzyme A [endoplasmic_reticulum]
   Genes: Acsl5

912. Long-Chain-Fatty-Acid Coenzyme A Ligase
   ATP [endoplasmic_reticulum] + CoA [endoplasmic_reticulum] + Nervonic Acid [endoplasmic_reticulum] + 1.50764 prot_Q9QUJ7 [cytoplasm] => AMP [endoplasmic_reticulum] + Cis-15-Tetracosenoyl Coenzyme A [endoplasmic_reticulum] + Diphosphate [endoplasmic_reticulum]
   Genes: Acsl4

913. Long-Chain-Fatty-Acid Coenzyme A Ligase
   ATP [endoplasmic_reticulum] + CoA [endoplasmic_reticulum] + Nervonic Acid [endoplasmic_reticulum] + 386.645 prot_D3YZ56 [cytoplasm] => AMP [endoplasmic_reticulum] + Cis-15-Tetracosenoyl Coenzyme A [endoplasmic_reticulum] + Diphosphate [endoplasmic_reticulum]
   Genes: Acsbg1

914. Long-Chain-Fatty-Acid Coenzyme A Ligase
   ATP [endoplasmic_reticulum] + CoA [endoplasmic_reticulum] + Nervonic Acid [endoplasmic_reticulum] + 14.3669 prot_D3Z4I4 [cytoplasm] => AMP [endoplasmic_reticulum] + Cis-15-Tetracosenoyl Coenzyme A [endoplasmic_reticulum] + Diphosphate [endoplasmic_reticulum]
   Genes: Acsl3

915. Long-Chain-Fatty-Acid Coenzyme A Ligase
   ATP [endoplasmic_reticulum] + CoA [endoplasmic_reticulum] + Nervonic Acid [endoplasmic_reticulum] + 9.05962 prot_Q2XU92 [cytoplasm] => AMP [endoplasmic_reticulum] + Cis-15-Tetracosenoyl Coenzyme A [endoplasmic_reticulum] + Diphosphate [endoplasmic_reticulum]
   Genes: Acsbg2

916. Long-Chain-Fatty-Acid Coenzyme A Ligase
   ATP [endoplasmic_reticulum] + CoA [endoplasmic_reticulum] + Nervonic Acid [endoplasmic_reticulum] + 5.5421 prot_O35488 [cytoplasm] => AMP [endoplasmic_reticulum] + Cis-15-Tetracosenoyl Coenzyme A [endoplasmic_reticulum] + Diphosphate [endoplasmic_reticulum]
   Genes: Slc27a2

917. Long-Chain-Fatty-Acid Coenzyme A Ligase
   ATP [endoplasmic_reticulum] + CoA [endoplasmic_reticulum] + Nervonic Acid [endoplasmic_reticulum] + 0.00151309 prot_A0A1B0GRS8 [cytoplasm] => AMP [endoplasmic_reticulum] + Cis-15-Tetracosenoyl Coenzyme A [endoplasmic_reticulum] + Diphosphate [endoplasmic_reticulum]
   Genes: Acsl1

918. Long-Chain-Fatty-Acid Coenzyme A Ligase
   ATP [endoplasmic_reticulum] + CoA [endoplasmic_reticulum] + Nervonic Acid [endoplasmic_reticulum] + 9.34967 prot_B1ARG5 [cytoplasm] => AMP [endoplasmic_reticulum] + Cis-15-Tetracosenoyl Coenzyme A [endoplasmic_reticulum] + Diphosphate [endoplasmic_reticulum]
   Genes: Acsl6

919. Long-Chain-Fatty-Acid Coenzyme A Ligase
   ATP [endoplasmic_reticulum] + CoA [endoplasmic_reticulum] + Nervonic Acid [endoplasmic_reticulum] + 2457.99 prot_A0A286YCF3 [cytoplasm] => AMP [endoplasmic_reticulum] + Cis-15-Tetracosenoyl Coenzyme A [endoplasmic_reticulum] + Diphosphate [endoplasmic_reticulum]
   Genes: Acsl5

920. Long-Chain-Fatty-Acid Coenzyme A Ligase
   ATP [endoplasmic_reticulum] + CoA [endoplasmic_reticulum] + Cerotic Acid [endoplasmic_reticulum] + 1.50764 prot_Q9QUJ7 [cytoplasm] => AMP [endoplasmic_reticulum] + Hexacosanoyl Coenzyme A [endoplasmic_reticulum] + Diphosphate [endoplasmic_reticulum]
   Genes: Acsl4

921. Long-Chain-Fatty-Acid Coenzyme A Ligase
   ATP [endoplasmic_reticulum] + CoA [endoplasmic_reticulum] + Cerotic Acid [endoplasmic_reticulum] + 386.645 prot_D3YZ56 [cytoplasm] => AMP [endoplasmic_reticulum] + Hexacosanoyl Coenzyme A [endoplasmic_reticulum] + Diphosphate [endoplasmic_reticulum]
   Genes: Acsbg1

922. Long-Chain-Fatty-Acid Coenzyme A Ligase
   ATP [endoplasmic_reticulum] + CoA [endoplasmic_reticulum] + Cerotic Acid [endoplasmic_reticulum] + 14.3669 prot_D3Z4I4 [cytoplasm] => AMP [endoplasmic_reticulum] + Hexacosanoyl Coenzyme A [endoplasmic_reticulum] + Diphosphate [endoplasmic_reticulum]
   Genes: Acsl3

923. Long-Chain-Fatty-Acid Coenzyme A Ligase
   ATP [endoplasmic_reticulum] + CoA [endoplasmic_reticulum] + Cerotic Acid [endoplasmic_reticulum] + 10.7825 prot_Q2XU92 [cytoplasm] => AMP [endoplasmic_reticulum] + Hexacosanoyl Coenzyme A [endoplasmic_reticulum] + Diphosphate [endoplasmic_reticulum]
   Genes: Acsbg2

924. Long-Chain-Fatty-Acid Coenzyme A Ligase
   ATP [endoplasmic_reticulum] + CoA [endoplasmic_reticulum] + Cerotic Acid [endoplasmic_reticulum] + 5.5421 prot_O35488 [cytoplasm] => AMP [endoplasmic_reticulum] + Hexacosanoyl Coenzyme A [endoplasmic_reticulum] + Diphosphate [endoplasmic_reticulum]
   Genes: Slc27a2

925. Long-Chain-Fatty-Acid Coenzyme A Ligase
   ATP [endoplasmic_reticulum] + CoA [endoplasmic_reticulum] + Cerotic Acid [endoplasmic_reticulum] + 0.00151309 prot_A0A1B0GRS8 [cytoplasm] => AMP [endoplasmic_reticulum] + Hexacosanoyl Coenzyme A [endoplasmic_reticulum] + Diphosphate [endoplasmic_reticulum]
   Genes: Acsl1

926. Long-Chain-Fatty-Acid Coenzyme A Ligase
   ATP [endoplasmic_reticulum] + CoA [endoplasmic_reticulum] + Cerotic Acid [endoplasmic_reticulum] + 9.34967 prot_B1ARG5 [cytoplasm] => AMP [endoplasmic_reticulum] + Hexacosanoyl Coenzyme A [endoplasmic_reticulum] + Diphosphate [endoplasmic_reticulum]
   Genes: Acsl6

927. Long-Chain-Fatty-Acid Coenzyme A Ligase
   ATP [endoplasmic_reticulum] + CoA [endoplasmic_reticulum] + Cerotic Acid [endoplasmic_reticulum] + 2457.99 prot_A0A286YCF3 [cytoplasm] => AMP [endoplasmic_reticulum] + Hexacosanoyl Coenzyme A [endoplasmic_reticulum] + Diphosphate [endoplasmic_reticulum]
   Genes: Acsl5

928. Long-Chain-Fatty-Acid Coenzyme A Ligase
   17Z-Hexacosenoic Acid [endoplasmic_reticulum] + ATP [endoplasmic_reticulum] + CoA [endoplasmic_reticulum] + 1.50764 prot_Q9QUJ7 [cytoplasm] => 17Z-Hexacosenoyl Coenzyme A [endoplasmic_reticulum] + AMP [endoplasmic_reticulum] + Diphosphate [endoplasmic_reticulum]
   Genes: Acsl4

929. Long-Chain-Fatty-Acid Coenzyme A Ligase
   17Z-Hexacosenoic Acid [endoplasmic_reticulum] + ATP [endoplasmic_reticulum] + CoA [endoplasmic_reticulum] + 386.645 prot_D3YZ56 [cytoplasm] => 17Z-Hexacosenoyl Coenzyme A [endoplasmic_reticulum] + AMP [endoplasmic_reticulum] + Diphosphate [endoplasmic_reticulum]
   Genes: Acsbg1

930. Long-Chain-Fatty-Acid Coenzyme A Ligase
   17Z-Hexacosenoic Acid [endoplasmic_reticulum] + ATP [endoplasmic_reticulum] + CoA [endoplasmic_reticulum] + 14.3669 prot_D3Z4I4 [cytoplasm] => 17Z-Hexacosenoyl Coenzyme A [endoplasmic_reticulum] + AMP [endoplasmic_reticulum] + Diphosphate [endoplasmic_reticulum]
   Genes: Acsl3

931. Long-Chain-Fatty-Acid Coenzyme A Ligase
   17Z-Hexacosenoic Acid [endoplasmic_reticulum] + ATP [endoplasmic_reticulum] + CoA [endoplasmic_reticulum] + 9.07476 prot_Q2XU92 [cytoplasm] => 17Z-Hexacosenoyl Coenzyme A [endoplasmic_reticulum] + AMP [endoplasmic_reticulum] + Diphosphate [endoplasmic_reticulum]
   Genes: Acsbg2

932. Long-Chain-Fatty-Acid Coenzyme A Ligase
   17Z-Hexacosenoic Acid [endoplasmic_reticulum] + ATP [endoplasmic_reticulum] + CoA [endoplasmic_reticulum] + 5.5421 prot_O35488 [cytoplasm] => 17Z-Hexacosenoyl Coenzyme A [endoplasmic_reticulum] + AMP [endoplasmic_reticulum] + Diphosphate [endoplasmic_reticulum]
   Genes: Slc27a2

933. Long-Chain-Fatty-Acid Coenzyme A Ligase
   17Z-Hexacosenoic Acid [endoplasmic_reticulum] + ATP [endoplasmic_reticulum] + CoA [endoplasmic_reticulum] + 0.00151309 prot_A0A1B0GRS8 [cytoplasm] => 17Z-Hexacosenoyl Coenzyme A [endoplasmic_reticulum] + AMP [endoplasmic_reticulum] + Diphosphate [endoplasmic_reticulum]
   Genes: Acsl1

934. Long-Chain-Fatty-Acid Coenzyme A Ligase
   17Z-Hexacosenoic Acid [endoplasmic_reticulum] + ATP [endoplasmic_reticulum] + CoA [endoplasmic_reticulum] + 9.34967 prot_B1ARG5 [cytoplasm] => 17Z-Hexacosenoyl Coenzyme A [endoplasmic_reticulum] + AMP [endoplasmic_reticulum] + Diphosphate [endoplasmic_reticulum]
   Genes: Acsl6

935. Long-Chain-Fatty-Acid Coenzyme A Ligase
   17Z-Hexacosenoic Acid [endoplasmic_reticulum] + ATP [endoplasmic_reticulum] + CoA [endoplasmic_reticulum] + 2457.99 prot_A0A286YCF3 [cytoplasm] => 17Z-Hexacosenoyl Coenzyme A [endoplasmic_reticulum] + AMP [endoplasmic_reticulum] + Diphosphate [endoplasmic_reticulum]
   Genes: Acsl5

936. Long-Chain-Fatty-Acid Coenzyme A Ligase
   ATP [endoplasmic_reticulum] + CoA [endoplasmic_reticulum] + 1.50764 prot_Q9QUJ7 [cytoplasm] + Stearidonic Acid C18:4, N-3 [endoplasmic_reticulum] => AMP [endoplasmic_reticulum] + Diphosphate [endoplasmic_reticulum] + Stearidonoyl Coenzyme A [endoplasmic_reticulum]
   Genes: Acsl4

937. Long-Chain-Fatty-Acid Coenzyme A Ligase
   ATP [endoplasmic_reticulum] + CoA [endoplasmic_reticulum] + 386.645 prot_D3YZ56 [cytoplasm] + Stearidonic Acid C18:4, N-3 [endoplasmic_reticulum] => AMP [endoplasmic_reticulum] + Diphosphate [endoplasmic_reticulum] + Stearidonoyl Coenzyme A [endoplasmic_reticulum]
   Genes: Acsbg1

938. Long-Chain-Fatty-Acid Coenzyme A Ligase
   ATP [endoplasmic_reticulum] + CoA [endoplasmic_reticulum] + 14.3669 prot_D3Z4I4 [cytoplasm] + Stearidonic Acid C18:4, N-3 [endoplasmic_reticulum] => AMP [endoplasmic_reticulum] + Diphosphate [endoplasmic_reticulum] + Stearidonoyl Coenzyme A [endoplasmic_reticulum]
   Genes: Acsl3

939. Long-Chain-Fatty-Acid Coenzyme A Ligase
   ATP [endoplasmic_reticulum] + CoA [endoplasmic_reticulum] + 18.044 prot_Q2XU92 [cytoplasm] + Stearidonic Acid C18:4, N-3 [endoplasmic_reticulum] => AMP [endoplasmic_reticulum] + Diphosphate [endoplasmic_reticulum] + Stearidonoyl Coenzyme A [endoplasmic_reticulum]
   Genes: Acsbg2

940. Long-Chain-Fatty-Acid Coenzyme A Ligase
   ATP [endoplasmic_reticulum] + CoA [endoplasmic_reticulum] + 5.5421 prot_O35488 [cytoplasm] + Stearidonic Acid C18:4, N-3 [endoplasmic_reticulum] => AMP [endoplasmic_reticulum] + Diphosphate [endoplasmic_reticulum] + Stearidonoyl Coenzyme A [endoplasmic_reticulum]
   Genes: Slc27a2

941. Long-Chain-Fatty-Acid Coenzyme A Ligase
   ATP [endoplasmic_reticulum] + CoA [endoplasmic_reticulum] + 0.00151309 prot_A0A1B0GRS8 [cytoplasm] + Stearidonic Acid C18:4, N-3 [endoplasmic_reticulum] => AMP [endoplasmic_reticulum] + Diphosphate [endoplasmic_reticulum] + Stearidonoyl Coenzyme A [endoplasmic_reticulum]
   Genes: Acsl1

942. Long-Chain-Fatty-Acid Coenzyme A Ligase
   ATP [endoplasmic_reticulum] + CoA [endoplasmic_reticulum] + 9.34967 prot_B1ARG5 [cytoplasm] + Stearidonic Acid C18:4, N-3 [endoplasmic_reticulum] => AMP [endoplasmic_reticulum] + Diphosphate [endoplasmic_reticulum] + Stearidonoyl Coenzyme A [endoplasmic_reticulum]
   Genes: Acsl6

943. Long-Chain-Fatty-Acid Coenzyme A Ligase
   ATP [endoplasmic_reticulum] + CoA [endoplasmic_reticulum] + 2457.99 prot_A0A286YCF3 [cytoplasm] + Stearidonic Acid C18:4, N-3 [endoplasmic_reticulum] => AMP [endoplasmic_reticulum] + Diphosphate [endoplasmic_reticulum] + Stearidonoyl Coenzyme A [endoplasmic_reticulum]
   Genes: Acsl5

944. Long-Chain-Fatty-Acid Coenzyme A Ligase
   ATP [endoplasmic_reticulum] + CoA [endoplasmic_reticulum] + Omega-3-Arachidonic Acid [endoplasmic_reticulum] + 1.50764 prot_Q9QUJ7 [cytoplasm] => AMP [endoplasmic_reticulum] + (8Z,11Z,14Z,17Z)-Eicosatetraenoyl Coenzyme A [endoplasmic_reticulum] + Diphosphate [endoplasmic_reticulum]
   Genes: Acsl4

945. Long-Chain-Fatty-Acid Coenzyme A Ligase
   ATP [endoplasmic_reticulum] + CoA [endoplasmic_reticulum] + Omega-3-Arachidonic Acid [endoplasmic_reticulum] + 84.8336 prot_D3YZ56 [cytoplasm] => AMP [endoplasmic_reticulum] + (8Z,11Z,14Z,17Z)-Eicosatetraenoyl Coenzyme A [endoplasmic_reticulum] + Diphosphate [endoplasmic_reticulum]
   Genes: Acsbg1

946. Long-Chain-Fatty-Acid Coenzyme A Ligase
   ATP [endoplasmic_reticulum] + CoA [endoplasmic_reticulum] + Omega-3-Arachidonic Acid [endoplasmic_reticulum] + 3.52128 prot_D3Z4I4 [cytoplasm] => AMP [endoplasmic_reticulum] + (8Z,11Z,14Z,17Z)-Eicosatetraenoyl Coenzyme A [endoplasmic_reticulum] + Diphosphate [endoplasmic_reticulum]
   Genes: Acsl3

947. Long-Chain-Fatty-Acid Coenzyme A Ligase
   ATP [endoplasmic_reticulum] + CoA [endoplasmic_reticulum] + Omega-3-Arachidonic Acid [endoplasmic_reticulum] + 8.71356 prot_Q2XU92 [cytoplasm] => AMP [endoplasmic_reticulum] + (8Z,11Z,14Z,17Z)-Eicosatetraenoyl Coenzyme A [endoplasmic_reticulum] + Diphosphate [endoplasmic_reticulum]
   Genes: Acsbg2

948. Long-Chain-Fatty-Acid Coenzyme A Ligase
   ATP [endoplasmic_reticulum] + CoA [endoplasmic_reticulum] + Omega-3-Arachidonic Acid [endoplasmic_reticulum] + 2.59852 prot_O35488 [cytoplasm] => AMP [endoplasmic_reticulum] + (8Z,11Z,14Z,17Z)-Eicosatetraenoyl Coenzyme A [endoplasmic_reticulum] + Diphosphate [endoplasmic_reticulum]
   Genes: Slc27a2

949. Long-Chain-Fatty-Acid Coenzyme A Ligase
   ATP [endoplasmic_reticulum] + CoA [endoplasmic_reticulum] + Omega-3-Arachidonic Acid [endoplasmic_reticulum] + 0.00135883 prot_A0A1B0GRS8 [cytoplasm] => AMP [endoplasmic_reticulum] + (8Z,11Z,14Z,17Z)-Eicosatetraenoyl Coenzyme A [endoplasmic_reticulum] + Diphosphate [endoplasmic_reticulum]
   Genes: Acsl1

950. Long-Chain-Fatty-Acid Coenzyme A Ligase
   ATP [endoplasmic_reticulum] + CoA [endoplasmic_reticulum] + Omega-3-Arachidonic Acid [endoplasmic_reticulum] + 1.90886 prot_B1ARG5 [cytoplasm] => AMP [endoplasmic_reticulum] + (8Z,11Z,14Z,17Z)-Eicosatetraenoyl Coenzyme A [endoplasmic_reticulum] + Diphosphate [endoplasmic_reticulum]
   Genes: Acsl6

951. Long-Chain-Fatty-Acid Coenzyme A Ligase
   ATP [endoplasmic_reticulum] + CoA [endoplasmic_reticulum] + Omega-3-Arachidonic Acid [endoplasmic_reticulum] + 2184.88 prot_A0A286YCF3 [cytoplasm] => AMP [endoplasmic_reticulum] + (8Z,11Z,14Z,17Z)-Eicosatetraenoyl Coenzyme A [endoplasmic_reticulum] + Diphosphate [endoplasmic_reticulum]
   Genes: Acsl5

952. Long-Chain-Fatty-Acid Coenzyme A Ligase
   ATP [endoplasmic_reticulum] + Docosapentaenoic Acid [endoplasmic_reticulum] + CoA [endoplasmic_reticulum] + 1.11252 prot_Q9QUJ7 [cytoplasm] => AMP [endoplasmic_reticulum] + Docosa-7,10,13,16,19-All-Cis-Pentaenoyl Coenzyme A [endoplasmic_reticulum] + Diphosphate [endoplasmic_reticulum]
   Genes: Acsl4

953. Long-Chain-Fatty-Acid Coenzyme A Ligase
   ATP [endoplasmic_reticulum] + Docosapentaenoic Acid [endoplasmic_reticulum] + CoA [endoplasmic_reticulum] + 22.4392 prot_D3YZ56 [cytoplasm] => AMP [endoplasmic_reticulum] + Docosa-7,10,13,16,19-All-Cis-Pentaenoyl Coenzyme A [endoplasmic_reticulum] + Diphosphate [endoplasmic_reticulum]
   Genes: Acsbg1

954. Long-Chain-Fatty-Acid Coenzyme A Ligase
   ATP [endoplasmic_reticulum] + Docosapentaenoic Acid [endoplasmic_reticulum] + CoA [endoplasmic_reticulum] + 2.55479 prot_D3Z4I4 [cytoplasm] => AMP [endoplasmic_reticulum] + Docosa-7,10,13,16,19-All-Cis-Pentaenoyl Coenzyme A [endoplasmic_reticulum] + Diphosphate [endoplasmic_reticulum]
   Genes: Acsl3

955. Long-Chain-Fatty-Acid Coenzyme A Ligase
   ATP [endoplasmic_reticulum] + Docosapentaenoic Acid [endoplasmic_reticulum] + CoA [endoplasmic_reticulum] + 7.5201 prot_Q2XU92 [cytoplasm] => AMP [endoplasmic_reticulum] + Docosa-7,10,13,16,19-All-Cis-Pentaenoyl Coenzyme A [endoplasmic_reticulum] + Diphosphate [endoplasmic_reticulum]
   Genes: Acsbg2

956. Long-Chain-Fatty-Acid Coenzyme A Ligase
   ATP [endoplasmic_reticulum] + Docosapentaenoic Acid [endoplasmic_reticulum] + CoA [endoplasmic_reticulum] + 1.64931 prot_O35488 [cytoplasm] => AMP [endoplasmic_reticulum] + Docosa-7,10,13,16,19-All-Cis-Pentaenoyl Coenzyme A [endoplasmic_reticulum] + Diphosphate [endoplasmic_reticulum]
   Genes: Slc27a2

957. Long-Chain-Fatty-Acid Coenzyme A Ligase
   ATP [endoplasmic_reticulum] + Docosapentaenoic Acid [endoplasmic_reticulum] + CoA [endoplasmic_reticulum] + 0.000915878 prot_A0A1B0GRS8 [cytoplasm] => AMP [endoplasmic_reticulum] + Docosa-7,10,13,16,19-All-Cis-Pentaenoyl Coenzyme A [endoplasmic_reticulum] + Diphosphate [endoplasmic_reticulum]
   Genes: Acsl1

958. Long-Chain-Fatty-Acid Coenzyme A Ligase
   ATP [endoplasmic_reticulum] + Docosapentaenoic Acid [endoplasmic_reticulum] + CoA [endoplasmic_reticulum] + 1.45574 prot_B1ARG5 [cytoplasm] => AMP [endoplasmic_reticulum] + Docosa-7,10,13,16,19-All-Cis-Pentaenoyl Coenzyme A [endoplasmic_reticulum] + Diphosphate [endoplasmic_reticulum]
   Genes: Acsl6

959. Long-Chain-Fatty-Acid Coenzyme A Ligase
   ATP [endoplasmic_reticulum] + Docosapentaenoic Acid [endoplasmic_reticulum] + CoA [endoplasmic_reticulum] + 2184.88 prot_A0A286YCF3 [cytoplasm] => AMP [endoplasmic_reticulum] + Docosa-7,10,13,16,19-All-Cis-Pentaenoyl Coenzyme A [endoplasmic_reticulum] + Diphosphate [endoplasmic_reticulum]
   Genes: Acsl5

960. Long-Chain-Fatty-Acid Coenzyme A Ligase
   ATP [endoplasmic_reticulum] + CoA [endoplasmic_reticulum] + 1.28695 prot_Q9QUJ7 [cytoplasm] + 9Z,12Z,15Z,18Z,21Z-Tetracosapentaenoic Acid [endoplasmic_reticulum] => AMP [endoplasmic_reticulum] + Diphosphate [endoplasmic_reticulum] + (9Z,12Z,15Z,18Z,21Z)-Tetracosapentaenoyl Coenzyme A [endoplasmic_reticulum]
   Genes: Acsl4

961. Long-Chain-Fatty-Acid Coenzyme A Ligase
   ATP [endoplasmic_reticulum] + CoA [endoplasmic_reticulum] + 39.5779 prot_D3YZ56 [cytoplasm] + 9Z,12Z,15Z,18Z,21Z-Tetracosapentaenoic Acid [endoplasmic_reticulum] => AMP [endoplasmic_reticulum] + Diphosphate [endoplasmic_reticulum] + (9Z,12Z,15Z,18Z,21Z)-Tetracosapentaenoyl Coenzyme A [endoplasmic_reticulum]
   Genes: Acsbg1

962. Long-Chain-Fatty-Acid Coenzyme A Ligase
   ATP [endoplasmic_reticulum] + CoA [endoplasmic_reticulum] + 2.9574 prot_D3Z4I4 [cytoplasm] + 9Z,12Z,15Z,18Z,21Z-Tetracosapentaenoic Acid [endoplasmic_reticulum] => AMP [endoplasmic_reticulum] + Diphosphate [endoplasmic_reticulum] + (9Z,12Z,15Z,18Z,21Z)-Tetracosapentaenoyl Coenzyme A [endoplasmic_reticulum]
   Genes: Acsl3

963. Long-Chain-Fatty-Acid Coenzyme A Ligase
   ATP [endoplasmic_reticulum] + CoA [endoplasmic_reticulum] + 8.0459 prot_Q2XU92 [cytoplasm] + 9Z,12Z,15Z,18Z,21Z-Tetracosapentaenoic Acid [endoplasmic_reticulum] => AMP [endoplasmic_reticulum] + Diphosphate [endoplasmic_reticulum] + (9Z,12Z,15Z,18Z,21Z)-Tetracosapentaenoyl Coenzyme A [endoplasmic_reticulum]
   Genes: Acsbg2

964. Long-Chain-Fatty-Acid Coenzyme A Ligase
   ATP [endoplasmic_reticulum] + CoA [endoplasmic_reticulum] + 2.01545 prot_O35488 [cytoplasm] + 9Z,12Z,15Z,18Z,21Z-Tetracosapentaenoic Acid [endoplasmic_reticulum] => AMP [endoplasmic_reticulum] + Diphosphate [endoplasmic_reticulum] + (9Z,12Z,15Z,18Z,21Z)-Tetracosapentaenoyl Coenzyme A [endoplasmic_reticulum]
   Genes: Slc27a2

965. Long-Chain-Fatty-Acid Coenzyme A Ligase
   ATP [endoplasmic_reticulum] + CoA [endoplasmic_reticulum] + 0.00110621 prot_A0A1B0GRS8 [cytoplasm] + 9Z,12Z,15Z,18Z,21Z-Tetracosapentaenoic Acid [endoplasmic_reticulum] => AMP [endoplasmic_reticulum] + Diphosphate [endoplasmic_reticulum] + (9Z,12Z,15Z,18Z,21Z)-Tetracosapentaenoyl Coenzyme A [endoplasmic_reticulum]
   Genes: Acsl1

966. Long-Chain-Fatty-Acid Coenzyme A Ligase
   ATP [endoplasmic_reticulum] + CoA [endoplasmic_reticulum] + 1.67349 prot_B1ARG5 [cytoplasm] + 9Z,12Z,15Z,18Z,21Z-Tetracosapentaenoic Acid [endoplasmic_reticulum] => AMP [endoplasmic_reticulum] + Diphosphate [endoplasmic_reticulum] + (9Z,12Z,15Z,18Z,21Z)-Tetracosapentaenoyl Coenzyme A [endoplasmic_reticulum]
   Genes: Acsl6

967. Long-Chain-Fatty-Acid Coenzyme A Ligase
   ATP [endoplasmic_reticulum] + CoA [endoplasmic_reticulum] + 2184.88 prot_A0A286YCF3 [cytoplasm] + 9Z,12Z,15Z,18Z,21Z-Tetracosapentaenoic Acid [endoplasmic_reticulum] => AMP [endoplasmic_reticulum] + Diphosphate [endoplasmic_reticulum] + (9Z,12Z,15Z,18Z,21Z)-Tetracosapentaenoyl Coenzyme A [endoplasmic_reticulum]
   Genes: Acsl5

968. Long-Chain-Fatty-Acid Coenzyme A Ligase
   ATP [endoplasmic_reticulum] + CoA [endoplasmic_reticulum] + Cervonic Acid, C22:6 N-3 [endoplasmic_reticulum] + 1.50764 prot_Q9QUJ7 [cytoplasm] => AMP [endoplasmic_reticulum] + Cervonyl Coenzyme A [endoplasmic_reticulum] + Diphosphate [endoplasmic_reticulum]
   Genes: Acsl4